SRR9220156.asm1 (Gibbons-Lab/2021_microbiome_course_data): Nucleotides
Organism: an organism or community that the file does not name
7 reactions and 7 genes.
The model file names no subsystems; reactions are grouped by the subsystem or pathway that their identifiers have in BiGG, VMH, KEGG or MetaCyc, so a group may be only a fragment of its pathway.

1. Adenylate kinase (d form)
   DAMP + DATP <-> 2 DADP  (cytosol)
   Genes: k141_243_6

2. 3'-Phospho-5'-adenylyl sulfate 3'-phosphohydrolase, EC 3.1.3.7
   H2O + 3'-Phosphoadenylyl sulfate -> Adenosine 5'-phosphosulfate + Phosphate  (cytosol)
   Genes: k141_24_18

3. Adenylate kinase
   CMP + CTP <-> 2 CDP  (cytosol)
   Genes: k141_243_6

4. Adenylate kinase
   CTP + DCMP <-> CDP + DCDP  (cytosol)
   Genes: k141_243_6

5. Nucleoside-diphosphatase (dUDP), EC 3.6.1.23
   DUDP + H2O -> DUMP + H+ + Phosphate  (cytosol)
   Genes: k141_287_26

6. Nucleoside-diphosphate kinase (ATP dIDP), EC 2.7.4.6
   ATP + DIDP; 2'-deoxyinosine-5'-diphosphate(3-) <-> ADP + DITP(4-)  (cytosol)
   Genes: k141_140_65

7. Sulfate adenylyltransferase, EC 2.7.7.4
   ATP + H+ + Sulfate -> Adenosine 5'-phosphosulfate + Diphosphate  (cytosol)
   Genes: k141_59_63 or (k141_59_64 and k141_59_65)

Genes: k141_243_6, k141_24_18, k141_287_26, k141_140_65, k141_59_63, k141_59_64, k141_59_65